One subsystem of NceranaePA08_1199 (maureencarey/paradigm), a genome-scale metabolic model of an organism or community that the file does not name: 4 reactions and 2 genes.
The model file names no subsystems; reactions are grouped by the subsystem or pathway that their identifiers have in BiGG, VMH, KEGG or MetaCyc, so a group may be only a fragment of its pathway.

- ATP + D-Glycero-D-manno-heptose 1-phosphate + H+ -> ADP-D-glycero-D-manno-heptose + Diphosphate in the cytosol. D-glycero-D-manno-hepose 1-phosphate adenyltransferase (EC 2.7.7.70), encoded by AAJ76_4900031547-t41_1-p1. Rhea 27465, 27466; KEGG R05644; MetaNetX MNXR100378.
- ATP + D-Glycero-D-manno-heptose 7-phosphate -> ADP + D-Glycero-D-manno-heptose 1,7-bisphosphate + H+ in the cytosol. D-glycero-D-manno-heptose 7-phosphate kinase, encoded by AAJ76_4900031547-t41_1-p1. MetaNetX MNXR100379.
- R1 glucosyl inner core oligosaccharide lipid A with laurate + UDPglucose -> R1 glucosyl glucosyl inner core oligosaccharide lipid A with laurate + H+ + UDP in the cytosol. Glucosyltransferase I LPS R1 core synthesis, encoded by AAJ76_1150009092-t41_1-p1. MetaNetX MNXR100218.
- R1 glucosyl inner core oligosaccharide lipid A + UDPglucose -> R1 glucosyl glucosyl inner core oligosaccharide lipid A + H+ + UDP in the cytosol. Glucosyltransferase I LPS R1 core synthesis, encoded by AAJ76_1150009092-t41_1-p1. MetaNetX MNXR100217.

Subsystem: Lipopolysaccharide Biosynthesis / Recycling